Path2Models BMID000000142012: Biosynthesis of ansamycins
Organism: Paenibacillus sp. (strain JDR-2)
1 reaction and 2 genes.
The model assigns no subsystems; reactions are grouped by the KEGG pathway of their KEGG reaction, so a group may be only a fragment of its pathway. Arrows are two-way because the pipeline did not curate directions.

1. sedoheptulose-7-phosphate:D-glyceraldehyde-3-phosphate glycolaldehydetransferase (MNXR60191_i), EC 2.2.1.-, 2.2.1.1
   sedoheptulose 7-phosphate(2-) + 1-deoxy-1-imino-D-erythrose 4-phosphate <=> 3-amino-3-deoxy-D-fructose 6-phosphate + D-ribose 5-phosphate  (intracellular)
   Genes: Pjdr2_1254 or Pjdr2_2696